One subsystem of AGORA2 Escherichia coli O26 H11 str CVM10026, a genome-scale metabolic model of Escherichia coli O26 H11 str CVM10026, version 2.01: 18 reactions and 8 genes.

reaction | equation | compartment | EC | gene rule | PMID
Hydrolysis of L-alanyl-L-aspartate | L-alanyl-L-aspartate + H2O ⇌ L-alanine + L-aspartate | cytosol | 3.4.11.23 | BC59_RS04420 or BC59_RS26535 or BC59_RS29390 or BC59_RS16525 or BC59_RS14520 or BC59_RS20505 or BC59_RS07885 or (BC59_RS20505 or BC59_RS00985) | -
Hydrolysis of L-alanyl-L-glutamine | L-alanyl-L-glutamine + H2O ⇌ L-alanine + L-glutamine | cytosol | 3.4.11.23 | BC59_RS04420 or BC59_RS26535 or BC59_RS29390 or BC59_RS16525 or BC59_RS14520 or BC59_RS20505 or BC59_RS07885 or (BC59_RS00985 or BC59_RS20505) | -
Hydrolysis of L-alanyl-L-glutamate | L-alanyl-L-glutamate + H2O ⇌ L-alanine + L-glutamate | cytosol | 3.4.11.23 | BC59_RS04420 or BC59_RS26535 or BC59_RS29390 or BC59_RS16525 or BC59_RS14520 or BC59_RS20505 or BC59_RS07885 or (BC59_RS20505 or BC59_RS00985) | -
Hydrolysis of L-alanylglycine | L-alanylglycine + H2O ⇌ L-alanine + Glycine | cytosol | 3.4.11.23 | BC59_RS04420 or BC59_RS26535 or BC59_RS29390 or BC59_RS16525 or BC59_RS14520 or BC59_RS20505 or BC59_RS07885 or (BC59_RS00985 or BC59_RS20505) | -
Hydrolysis of L-alanyl-L-histidine | L-alanyl-L-histidine + H2O ⇌ L-alanine + L-histidine | cytosol | 3.4.11.23 | BC59_RS04420 or BC59_RS26535 or BC59_RS29390 or BC59_RS16525 or BC59_RS14520 or BC59_RS20505 or BC59_RS07885 or (BC59_RS20505 or BC59_RS00985) | -
Hydrolysis of L-alanyl-L-leucine | L-alanyl-L-leucine + H2O ⇌ L-alanine + L-leucine | cytosol | 3.4.11.23 | BC59_RS04420 or BC59_RS26535 or BC59_RS29390 or BC59_RS16525 or BC59_RS14520 or BC59_RS20505 or BC59_RS07885 or (BC59_RS00985 or BC59_RS20505) | -
Hydrolysis of L-alanyl-L-threonine | L-alanyl-L-threonine + H2O ⇌ L-alanine + L-threonine | cytosol | 3.4.11.23 | BC59_RS04420 or BC59_RS26535 or BC59_RS29390 or BC59_RS16525 or BC59_RS14520 or BC59_RS20505 or BC59_RS07885 or (BC59_RS00985 or BC59_RS20505) | -
Hydrolysis of L-methionyl-L-alanine | H2O + L-methionyl-L-alanine ⇌ L-alanine + L-methionine | cytosol | 3.4.11.23 | BC59_RS04420 or BC59_RS26535 or BC59_RS29390 or BC59_RS16525 or BC59_RS14520 or BC59_RS20505 or BC59_RS07885 or (BC59_RS20505 or BC59_RS00985) | -
Hydrolysis of Glycyl-L-methionine | Glycyl-L-methionine + H2O ⇌ Glycine + L-methionine | cytosol | 3.4.11.23 | BC59_RS04420 or BC59_RS26535 or BC59_RS29390 or BC59_RS16525 or BC59_RS14520 or BC59_RS20505 or BC59_RS07885 or (BC59_RS00985 or BC59_RS20505) | -
Hydrolysis of Glycyl-L-asparagine | Glycyl-L-asparagine + H2O ⇌ L-asparagine + Glycine | cytosol | 3.4.11.23 | BC59_RS04420 or BC59_RS26535 or BC59_RS29390 or BC59_RS16525 or BC59_RS14520 or BC59_RS20505 or BC59_RS07885 or (BC59_RS00985 or BC59_RS20505) | -
Hydrolysis of Glycyl-L-aspartate | Glycyl-L-aspartate + H2O ⇌ L-aspartate + Glycine | cytosol | 3.4.11.23 | BC59_RS04420 or BC59_RS26535 or BC59_RS29390 or BC59_RS16525 or BC59_RS14520 or BC59_RS20505 or BC59_RS07885 or (BC59_RS00985 or BC59_RS20505) | -
Hydrolysis of Glycyl-L-glutamine | Glycyl-L-glutamine + H2O ⇌ L-glutamine + Glycine | cytosol | 3.4.11.23 | BC59_RS04420 or BC59_RS26535 or BC59_RS29390 or BC59_RS16525 or BC59_RS14520 or BC59_RS20505 or BC59_RS07885 or (BC59_RS20505 or BC59_RS00985) | -
Hydrolysis of Glycyl-L-glutamate | Glycyl-L-glutamate + H2O ⇌ L-glutamate + Glycine | cytosol | 3.4.11.23 | BC59_RS04420 or BC59_RS26535 or BC59_RS29390 or BC59_RS16525 or BC59_RS14520 or BC59_RS20505 or BC59_RS07885 or (BC59_RS00985 or BC59_RS20505) | -
Hydrolysis of Glycylleucine | Glycylleucine + H2O ⇌ Glycine + L-leucine | cytosol | 3.4.11.2 | BC59_RS04420 or BC59_RS26535 or BC59_RS29390 or BC59_RS16525 or BC59_RS14520 or BC59_RS20505 or BC59_RS07885 or (BC59_RS00985 or BC59_RS20505) | -
Hydrolysis of Glycylphenylalanine | Glycylphenylalanine + H2O ⇌ Glycine + L-phenylalanine | cytosol | 3.4.11.2 | BC59_RS04420 or BC59_RS26535 or BC59_RS29390 or BC59_RS16525 or BC59_RS14520 or BC59_RS20505 or BC59_RS07885 or (BC59_RS20505 or BC59_RS00985) | -
Hydrolysis of Prolylglycine | Glycylproline + H2O ⇌ Glycine + L-proline | cytosol | 3.4.13.18 | BC59_RS04420 or BC59_RS26535 or BC59_RS29390 or BC59_RS16525 or BC59_RS14520 or BC59_RS20505 or BC59_RS07885 or (BC59_RS00985 or BC59_RS20505) | -
Hydrolysis of Glycyl-L-tyrosine | Glycyl-L-tyrosine + H2O ⇌ Glycine + L-tyrosine | cytosol | 3.4.11.23 | BC59_RS04420 or BC59_RS26535 or BC59_RS29390 or BC59_RS16525 or BC59_RS14520 or BC59_RS20505 or BC59_RS07885 or (BC59_RS20505 or BC59_RS00985) | -
Gly-Cys aminopeptidase | Gly-Cys + H2O → L-cysteine + Glycine | cytosol | - | BC59_RS04420 or BC59_RS26535 or BC59_RS29390 or BC59_RS16525 or BC59_RS14520 or BC59_RS20505 or BC59_RS07885 or (BC59_RS20505 or BC59_RS00985) | -

Subsystem: Peptide metabolism